One subsystem of Path2Models BMID000000142462, a genome-scale metabolic model of Methanomethylovorans hollandica (strain DSM 15978 / NBRC 107637 / DMS1): 8 reactions and 1 gene.
The model assigns no subsystems; reactions are grouped by the KEGG pathway of their KEGG reaction, so a group may be only a fragment of its pathway. Arrows are two-way because the pipeline did not curate directions.

1. R07763, EC 1.1.1.100
   H(+) + 3-Oxostearoyl-[acp] + NADPH <=> 3-Hydroxyoctadecanoyl-[acp] + NADP(+)  (intracellular)
   Genes: METHO_RS11750

2. (3R)-3-Hydroxypalmitoyl-[acyl-carrier-protein]:NADP+ oxidoreductase, EC 1.1.1.100, 2.3.1.85, 2.3.1.86
   H(+) + 3-oxopalmitoyl-[acyl-carrier protein] + NADPH <=> (3R)-3-Hydroxypalmitoyl-[acyl-carrier protein] + NADP(+)  (intracellular)
   Genes: METHO_RS11750

3. (3R)-3-Hydroxytetradecanoyl-[acyl-carrier-protein]:NADP+ oxidoreductase, EC 1.1.1.100, 2.3.1.85, 2.3.1.86
   H(+) + 3-Oxotetradecanoyl-[acp] + NADPH <=> (3R)-3-Hydroxytetradecanoyl-[acyl-carrier protein] + NADP(+)  (intracellular)
   Genes: METHO_RS11750

4. (3R)-3-Hydroxydodecanoyl-[acyl-carrier-protein]:NADP+ oxidoreductase, EC 1.1.1.100, 2.3.1.85, 2.3.1.86
   H(+) + 3-Oxododecanoyl-[acp] + NADPH <=> (R)-3-Hydroxydodecanoyl-[acp] + NADP(+)  (intracellular)
   Genes: METHO_RS11750

5. (3R)-3-Hydroxydecanoyl-[acyl-carrier-protein]:NADP+ oxidoreductase, EC 1.1.1.100, 2.3.1.85, 2.3.1.86
   H(+) + 3-Oxodecanoyl-[acp] + NADPH <=> (3R)-3-Hydroxydecanoyl-[acyl-carrier protein] + NADP(+)  (intracellular)
   Genes: METHO_RS11750

6. (3R)-3-Hydroxyoctanoyl-[acyl-carrier-protein]:NADP+ oxidoreductase, EC 1.1.1.100, 2.3.1.85, 2.3.1.86
   H(+) + 3-Oxooctanoyl-[acp] + NADPH <=> (3R)-3-Hydroxyoctanoyl-[acyl-carrier protein] + NADP(+)  (intracellular)
   Genes: METHO_RS11750

7. (3R)-3-Hydroxyhexanoyl-[acyl-carrier-protein]:NADP+ oxidoreductase, EC 1.1.1.100, 2.3.1.85, 2.3.1.86
   H(+) + 3-Oxohexanoyl-[acp] + NADPH <=> (R)-3-Hydroxyhexanoyl-[acp] + NADP(+)  (intracellular)
   Genes: METHO_RS11750

8. (3R)-3-Hydroxybutanoyl-[acyl-carrier protein]:NADP+ oxidoreductase, EC 1.1.1.100, 2.3.1.85, 2.3.1.86
   H(+) + acetoacetyl-[acyl-carrier protein] + NADPH <=> NADP(+) + (3R)-3-Hydroxybutanoyl-[acyl-carrier protein]  (intracellular)
   Genes: METHO_RS11750

Subsystem: Fatty acid biosynthesis